AGORA2 Escherichia coli 2850400: Valine, leucine, and isoleucine metabolism
Organism: Escherichia coli 2850400
32 reactions and 40 genes.

reaction | equation | compartment | EC | gene rule | PMID
ACOADH2: acyl-CoA dehydrogenase (Isobutiryl-CoA) | 2 isobutyryl-CoA(4-) + O2 → 2 2-Methylprop-2-enoyl-CoA + 2 H2O | cytosol | 1.3.8.1 | EC2850400_RS22270 | -
ALAM: (2S)-alpha-Leucine 2,3-aminomutase | L-leucine ⇌ (3R)-beta-Leucine | cytosol | - | EC2850400_RS11575 | -
DHAD1: dihydroxy-acid dehydratase (2,3-dihydroxy-3-methylbutanoate) | (R)-2,3-Dihydroxy-3-methylbutanoate → 3-methyl-2-oxobutanoate + H2O | cytosol | 4.2.1.9 | 1116018.3.4270.peg | -
3MOBS: 3-methyl-2-oxobutanoate synthase | 3-Carboxy-3-hydroxy-4-methylpentanoate + CoA + H+ ⇌ 3-methyl-2-oxobutanoate + Acetyl-CoA + H2O | cytosol | 2.3.3.13, 4.1.3.12 | 1116018.3.70.peg | -
VALTA: Valine Transaminase | 2-Oxoglutarate + L-valine ⇌ 3-methyl-2-oxobutanoate + L-glutamate | cytosol | 2.6.1.42, 2.6.1.6 | 1116018.3.4269_18.peg | -
VPAMTr: Valine-pyruvate aminotransferase, reversible | Pyruvate + L-valine ⇌ 3-methyl-2-oxobutanoate + L-alanine | cytosol | 2.6.1.66 | 1116018.3.3972.peg | -
ILETA: Isoleucine Transaminase | 2-Oxoglutarate + L-isoleucine ⇌ 3-methyl-2-oxopentanoate + L-glutamate | cytosol | 2.6.1.42 | 1116018.3.4269_18.peg | -
OIVD3: 2-oxoisovalerate dehydrogenase (acylating; 3-methyl-2-oxopentanoate) | 3-methyl-2-oxopentanoate + CoA + NAD+ → 2-methylbutanoyl-CoA(4-) + CO2 + NADH | cytosol | 1.2.1.25 | - | -
ACOAD20: (S)-2-methylbutanoyl-CoA:oxygen 2,3-oxidoreductase | 2 2-methylbutanoyl-CoA(4-) + O2 → 2 2-methylcrotonoyl-CoA(4-) + 2 H2O | cytosol | 1.3.8.1 | EC2850400_RS22270 | -
LEUTA: Leucine Transaminase | 2-Oxoglutarate + L-leucine ⇌ 4-methyl-2-oxopentanoate + L-glutamate | cytosol | 2.6.1.42, 2.6.1.6, 2.6.1.67 | 1116018.3.4269_18.peg | -
OIVD1r: 2-oxoisovalerate dehydrogenase (acylating; 4-methyl-2-oxopentaoate) | 4-methyl-2-oxopentanoate + CoA + NAD+ ⇌ CO2 + Isovaleryl-CoA + NADH | cytosol | 1.2.1.25 | - | -
HIBD: 3 hydroxyisobutyrate dehydrogenase | 3-hydroxy-2-methylpropanoate + NAD+ → 2-methyl-3-oxopropanoate + H+ + NADH | cytosol | 1.1.1.31 | EC2850400_RS11215 or EC2850400_RS03305 | -
IPMD2: (2R,3S)-3-methylmalate:NAD+ oxidoreductase | D-erythro-3-Methylmalate + NAD+ → 2-Oxobutanoate + CO2 + NADH | cytosol | - | 1116018.3.69.peg | -
ACHBPL: (S)-2-Aceto-2-hydroxybutanoate pyruvate-lyase (carboxylating) | 2-Oxobutanoate + Hydroxy ethyl Thiamin diphosphate ⇌ (S)-2-Aceto-2-hydroxybutanoate + Thiamine diphosphate | cytosol | 2.2.1.6 | 1116018.3.3296_7.peg or 1116018.3.4175_7.peg or 1116018.3.4176_6.peg or 1116018.3.4267_6.peg or 1116018.3.4268_7.peg or 1116018.3.75_6.peg or 1116018.3.76_7.peg | -
2AHBUTI: (S)-2-Aceto-2-hydroxybutanoate isomerase | (S)-2-Aceto-2-hydroxybutanoate ⇌ (R)-3-Hydroxy-3-methyl-2-oxopentanoate | cytosol | 1.1.1.86, 5.4.99.3 | (EC2850400_RS03680 or WP_001388702.1) or (EC2850400_RS03680 or WP_001388702.1) | -
23DHMPO: (R)-2,3-Dihydroxy-3-methylpentanoate:NADP+ oxidoreductase | (R)-2,3-Dihydroxy-3-methylpentanoate + NADP+ ⇌ (R)-3-Hydroxy-3-methyl-2-oxopentanoate + H+ + NADPH | cytosol | 1.1.1.86 | (EC2850400_RS03680 or WP_001388702.1) or (EC2850400_RS03680 or WP_001388702.1) | -
KARA2: ketol-acid reductoisomerase (2-Acetolactate) | (S)-2-Aceto-2-hydroxybutanoate + H+ + NADPH ⇌ (R)-2,3-Dihydroxy-3-methylpentanoate + NADP+ | cytosol | 1.1.1.86 | 1116018.3.4273.peg | -
DHAD2: Dihydroxy-acid dehydratase (2,3-dihydroxy-3-methylpentanoate) | (R)-2,3-Dihydroxy-3-methylpentanoate → 3-methyl-2-oxopentanoate + H2O | cytosol | 4.2.1.9 | 1116018.3.4270.peg | -
ACLS_a: pyruvatethiamin diphosphate acetaldehydetransferase | H+ + Pyruvate + Thiamine diphosphate → CO2 + Hydroxy ethyl Thiamin diphosphate | cytosol | 2.2.1.6 | ((EC2850400_RS04160 or EC2850400_RS23050 or EC2850400_RS03710) and (EC2850400_RS08210 or EC2850400_RS0125065 or WP_001465999.1 or EC2850400_RS03705 or EC2850400_RS23045 or EC2850400_RS04165)) or (WP_000003820.1 or EC2850400_RS22880) or (WP_001315617.1 or WP_000168480.1) | -
ACLS_b: 2-Acetolactate pyruvate-lyase (carboxylating) | (S)-2-Acetolactate + Thiamine diphosphate ⇌ Hydroxy ethyl Thiamin diphosphate + Pyruvate | cytosol | 2.2.1.6 | 1116018.3.3296_7.peg or 1116018.3.4175_7.peg or 1116018.3.4176_6.peg or 1116018.3.4267_6.peg or 1116018.3.4268_7.peg or 1116018.3.75_6.peg or 1116018.3.76_7.peg | -
ACLS: acetolactate synthase | H+ + 2 Pyruvate → (S)-2-Acetolactate + CO2 | cytosol | 2.2.1.6 | WP_000168480.1 or WP_001315617.1 | -
ALACI: (S)-2-Acetolactate isomerase | (S)-2-Acetolactate ⇌ 2-Oxo-3-hydroxyisovalerate | cytosol | 5.4.99.3, 1.1.1.86 | 1116018.3.4273.peg | -
KARA3: ketol-acid reductoisomerase (2,3-dihydroxy-3-methylbutanoate) | (R)-2,3-Dihydroxy-3-methylbutanoate + NADP+ ⇌ 2-Oxo-3-hydroxyisovalerate + H+ + NADPH | cytosol | 1.1.1.86 | 1116018.3.4273.peg | -
KARA1: ketol-acid reductoisomerase (2,3-dihydroxy-3-methylbutanoate) | (R)-2,3-Dihydroxy-3-methylbutanoate + NADP+ ⇌ (S)-2-Acetolactate + H+ + NADPH | cytosol | 1.1.1.86 | 1116018.3.4273.peg | -
LPAMS: Lipoamide synthase | S-Acetyldihydrolipoamide + Thiamine diphosphate → Hydroxy ethyl Thiamin diphosphate + lipoamide | cytosol | 1.2.4.1 | WP_000003820.1 or EC2850400_RS22880 | -
IPMDr: 3-isopropylmalate dehydrogenase (EC 1.1.1.85) | 3-Carboxy-2-hydroxy-4-methylpentanoate + NAD+ ⇌ 3-Carboxy-4-methyl-2-oxopentanoate + H+ + NADH | cytosol | 1.1.1.85 | 1116018.3.69.peg | -
OMCDC: 2-Oxo-4-methyl-3-carboxypentanoate decarboxylation | 3-Carboxy-4-methyl-2-oxopentanoate + H+ → 4-methyl-2-oxopentanoate + CO2 | cytosol | 1.1.1.85 | - | -
IPPMIa: 3-isopropylmalate dehydratase | 3-Carboxy-2-hydroxy-4-methylpentanoate ⇌ 2-Isopropylmaleate + H2O | cytosol | 4.2.1.33 | 1116018.3.67_16.peg or 1116018.3.68_15.peg | -
IPPMIb: 2-isopropylmalate hydratase | 2-Isopropylmaleate + H2O ⇌ 3-Carboxy-3-hydroxy-4-methylpentanoate | cytosol | 4.2.1.33 | 1116018.3.67_16.peg or 1116018.3.68_15.peg | -
MACCOAT: 2-Methylacetyl-CoA thiolase | 2-methylacetoacetyl-CoA(4-) + CoA → Acetyl-CoA + Propanoyl-CoA | cytosol | 2.3.1.16 | EC2850400_RS03310 or EC2850400_RS11210 or WP_000531954.1 or WP_000438743.1 | -
MMCD: Methylmalonyl Coenzyme A Decarboxylase | H+ + (S)-methylmalonyl-CoA(5-) → CO2 + Propanoyl-CoA | cytosol | 4.1.1.9 | EC2850400_RS08675 or WP_000122063.1 | -
MMCOAHL: (2R,3S)-2-methylmalyl-CoA hydro-lyase (2-methylfumaryl-CoA-forming) | L-erythro-3-Methylmalyl-CoA ⇌ H2O + H+ + Mesaconyl-CoA | cytosol | - | EC2850400_RS11215 or EC2850400_RS03305 | -